One subsystem of Generated from BioCyc Pathway/Genome Database (SystemsBioinformatics/pub-data), a genome-scale metabolic model of Pseudomonas putida KT2440: 14 reactions and 2 genes.

- sirohydrochlorin + Co2+ -> cobalt-sirohydrochlorin + 2 H+ in the CCO-CYTOSOL. 4.99.1.3-RXN, no gene assigned. BIOCYC: 4.99.1.3-RXN
- cobalt-sirohydrochlorin + S-adenosyl-L-methionine -> cobalt-factor III + S-adenosyl-L-homocysteine + H+ in the CCO-CYTOSOL. 2.1.1.151-RXN, no gene assigned. BIOCYC: 2.1.1.151-RXN
- cobalt-factor III + a reduced electron acceptor -> cobalt-precorrin-3 + an oxidized electron acceptor in the CCO-CYTOSOL. RXN-14315, no gene assigned. BIOCYC: RXN-14315
- cobalt-precorrin-3 + S-adenosyl-L-methionine -> cobalt-precorrin-4 + S-adenosyl-L-homocysteine in the CCO-CYTOSOL. precorrin-3B C17-methyltransferase, no gene assigned. BIOCYC: RXN-8761
- cobalt-precorrin-4 + S-adenosyl-L-methionine -> cobalt-precorrin-5A + S-adenosyl-L-homocysteine + H+ in the CCO-CYTOSOL. cobalt-precorrin-4 methyltransferase (EC 2.1.1.271), no gene assigned. BIOCYC: RXN-8762
- cobalt-precorrin-5A + H2O -> cobalt-precorrin-5B + acetaldehyde + H+ in the CCO-CYTOSOL. rxn07586 (EC 3.7.1.12), no gene assigned. BIOCYC: RXN-8763
- cobalt-precorrin-5B + S-adenosyl-L-methionine -> cobalt-precorrin-6A + S-adenosyl-L-homocysteine in the CCO-CYTOSOL. rxn07587 (EC 2.1.1.195), encoded by PP_4831. BIOCYC: RXN-8764
- cobalt-precorrin-6A + NADH -> cobalt-precorrin-6B + NAD+ in the CCO-CYTOSOL. precorrin-6A reductase (EC 1.3.1.106), no gene assigned. BIOCYC: RXN-8765
- cobalt-precorrin-6B + S-adenosyl-L-methionine + H+ -> cobalt-precorrin-7 + S-adenosyl-L-homocysteine + CO2 in the CCO-CYTOSOL. rxn07588 (EC 2.1.1.196), no gene assigned. BIOCYC: RXN-8766
- cobalt-precorrin-7 + S-adenosyl-L-methionine -> cobalt-precorrin-8 + S-adenosyl-L-homocysteine in the CCO-CYTOSOL. CbiT (EC 2.1.1.289), no gene assigned. BIOCYC: RXN-8767
- cobalt-precorrin-8 -> cobyrinate + H+ in the CCO-CYTOSOL. RXN-8768 (EC 5.4.99.60), no gene assigned. BIOCYC: RXN-8768
- cobyrinate + L-glutamine + H2O + ATP -> cob(II)yrinate c-monoamide + L-glutamate + phosphate + ADP + H+ in the CCO-CYTOSOL. RXN-14256, encoded by PP_1673. BIOCYC: RXN-14256
- cob(II)yrinate c-monoamide + L-glutamine + H2O + ATP -> cob(II)yrinate a,c-diamide + L-glutamate + phosphate + ADP + H+ in the CCO-CYTOSOL. RXN-14257, encoded by PP_1673. BIOCYC: RXN-14257
- cobyrinate + 2 L-glutamine + 2 H2O + 2 ATP -> cob(II)yrinate a,c-diamide + 2 L-glutamate + 2 phosphate + 2 ADP + 2 H+ in the CCO-CYTOSOL. rxn06979 (EC 6.3.5.11), encoded by PP_1673. BIOCYC: RXN-8769

Subsystem: cob(II)yrinate a,c-diamide biosynthesis I (early cobalt insertion)